Model Exported from COBRA Toolbox (hongzhonglu/yeast_GEM_multi_omics_analysis), a genome-scale metabolic model of Saccharomyces cerevisiae S288C: subsystems with one or two reactions

1. 4-hydroxy-L-threonine synthase
   4-(phosphonooxy)-L-threonine + H2O -> 4-hydroxy-L-threonine + phosphate  (cytoplasm)
   Genes: THR4
2. pyridoxamine phosphatase
   H2O + pyridoxamine 5'-phosphate -> phosphate + pyridoxamine  (cytoplasm)
Subsystem: Vitamin b6 metabolism

1. 8-amino-7-oxononanoate synthase
   H+ + L-alanine + pimeloyl-CoA -> 8-amino-7-oxononanoate + CO2 + CoA  (cytoplasm)
   Note: model.S(601,77) curated (PR #222)
Subsystem: Biotin metabolism

1. acetaldehyde condensation
   2 acetaldehyde -> (R)-acetoin  (cytoplasm)
   Genes: PDC6 or PDC1 or PDC5
2. Acetoacetate:CoA ligase (AMP-forming)
   ATP + CoA + acetoacetate -> acetoacetyl-CoA + AMP + diphosphate  (cytoplasm)
Subsystem: Butanoate metabolism

1. acetyl-CoA C-acetyltransferase
   2 acetyl-CoA <-> acetoacetyl-CoA + CoA  (cytoplasm)
   Genes: ERG10
2. acetyl-CoA C-acetyltransferase
   2 acetyl-CoA <-> acetoacetyl-CoA + CoA  (cytoplasm)
   Genes: ERG10
Subsystem: Fatty acid degradation

1. spontaneous cis-aconitate(3-) to trans-aconitate
   cis-aconitate <-> trans-aconitate  (cytoplasm)
2. spontaneous cis-aconitate(3-) to trans-aconitate
   cis-aconitate <-> trans-aconitate  (cytoplasm)
Subsystem: C5-branched dibasic acid metabolism

1. methylglyoxal synthase
   dihydroxyacetone phosphate -> methylglyoxal + phosphate  (cytoplasm)
Subsystem: Propanoate metabolism

1. superoxide:superoxide oxidoreductase
   2 H+ + 2 superoxide -> hydrogen peroxide + oxygen  (cytoplasm)
   Genes: SOD2
   Note: added after new annotation (PR #142) | rxnDirection curated (PR #227)
2. superoxide:superoxide oxidoreductase
   2 H+ + 2 superoxide -> hydrogen peroxide + oxygen  (cytoplasm)
   Genes: SOD1
   Note: added after new annotation (PR #142) | rxnDirection curated (PR #227)
Subsystem: Superoxide metabolism

1. Zinc transporter YKE4
   Zn(2+) (s_4026) <-> Zn(2+) (s_4027)  (cytoplasm)
   Genes: ZRC1 or COT1
   Note: added after new annotation (PR #142)
Subsystem: Transport [m, v]

1. alkaline phosphatase
   H2O + cysteamine S-phosphate -> phosphate + cysteamine  (cytoplasm)
2. Cysteamine:oxygen oxidoreductase
   oxygen + cysteamine -> H+ + hypotaurine  (cytoplasm)
Subsystem: Taurine and hypotaurine metabolism